# D-Amino acid metabolism - Synechocystis sp. IPPAS B-1465
KEGG pathway syo00470
Organism: Synechocystis sp. IPPAS B-1465 (Prokaryotes > Bacteria > Cyanobacteriota > Synechocystis)
Genes are placed on KEGG's reference pathway by orthology. The organism may not use every step.
Class: Metabolism > Metabolism of other amino acids

Reactions
  L-Alanine <=> D-Alanine (R00401, EC 5.1.1.1). Catalysed by alanine racemase: C7I86_13335.
  D-Alanine => D-Alanyl-D-alanine. ATP + 2 D-Alanine <=> ADP + Orthophosphate + D-Alanyl-D-alanine (R01150, EC 6.3.2.4). Catalysed by D-alanine-D-alanine ligase: C7I86_05720.
  D-Glutamine => D-Glutamate. D-Glutamine + H2O <=> D-Glutamate + Ammonia (R01579, EC 3.5.1.2). Catalysed by glutaminase: C7I86_07205; phosphoribosylformylglycinamidine synthase subunit PurQ / glutaminase: C7I86_13795.
  D-Glutamate => UDP-N-acetylmuramoyl-L-alanyl-D-glutamate. ATP + UDP-N-acetylmuramoyl-L-alanine + D-Glutamate <=> ADP + Orthophosphate + UDP-N-acetylmuramoyl-L-alanyl-D-glutamate (R02783, EC 6.3.2.9). Catalysed by UDP-N-acetylmuramoylalanine--D-glutamate ligase: C7I86_05900.
  L-Glutamate <=> D-Glutamate (R00260, EC 5.1.1.3). Catalysed by glutamate racemase: C7I86_06270.
  LL-2,6-Diaminoheptanedioate <=> meso-2,6-Diaminoheptanedioate (R02735, EC 5.1.1.7). Catalysed by diaminopimelate epimerase: C7I86_16160.
  meso-2,6-Diaminoheptanedioate => L-Lysine. meso-2,6-Diaminoheptanedioate <=> L-Lysine + CO2 (R00451, EC 4.1.1.20). Catalysed by diaminopimelate decarboxylase: lysA (C7I86_14970).
